Metabolic pathways - Psychrobacillus sp. AK 1817 (part 4 of 6)
KEGG pathway psyh01100
Organism: Psychrobacillus sp. AK 1817 (Prokaryotes > Bacteria > Bacilli > Psychrobacillus)
Projected from a reference pathway through KEGG orthologs, so not all of it need apply to this organism.

[C10-C20 isoprenoid biosynthesis, bacteria (module M00364, partly present)]
(3) trans,trans-Farnesyl diphosphate + Isopentenyl diphosphate <=> Geranylgeranyl diphosphate. trans,trans-Farnesyl diphosphate + Isopentenyl diphosphate <=> Diphosphate + Geranylgeranyl diphosphate (R02061, EC 2.5.1.29). Catalysed by geranylgeranyl diphosphate synthase, type II: D0S48_01185.

[Propanoyl-CoA metabolism, propanoyl-CoA => succinyl-CoA (module M00741, partly present)]
(1) Propanoyl-CoA <=> (S)-Methylmalonyl-CoA. ATP + Propanoyl-CoA + HCO3- <=> ADP + Orthophosphate + (S)-Methylmalonyl-CoA (R01859, EC 6.4.1.3). Catalysed by propionyl-CoA carboxylase beta subunit: D0S48_01615.
(2) (S)-Methylmalonyl-CoA <=> (R)-Methylmalonyl-CoA. (R)-Methylmalonyl-CoA <=> (S)-Methylmalonyl-CoA (R02765, EC 5.1.99.1). Catalysed by methylmalonyl-CoA/ethylmalonyl-CoA epimerase: mce (D0S48_01610).
(3) (R)-Methylmalonyl-CoA <=> Succinyl-CoA (R00833, EC 5.4.99.2). Catalysed by methylmalonyl-CoA mutase: D0S48_01590, D0S48_01595.

[Isoleucine biosynthesis, pyruvate => 2-oxobutanoate (module M00535, partly present)]
(1) Pyruvate <=> (R)-2-Methylmalate. Reaction R07399. No gene is listed for this step.
(2) (R)-2-Methylmalate <=> 2-Methylmaleate. (R)-2-Methylmalate <=> 2-Methylmaleate + H2O (R03896, EC 4.2.1.35). Catalysed by 3-isopropylmalate/(R)-2-methylmalate dehydratase large subunit: leuC; 3-isopropylmalate/(R)-2-methylmalate dehydratase small subunit: leuD.
(3) 2-Methylmaleate <=> D-erythro-3-Methylmalate. 2-Methylmaleate + H2O <=> D-erythro-3-Methylmalate (R03898, EC 4.2.1.35). Catalysed by 3-isopropylmalate/(R)-2-methylmalate dehydratase large subunit: leuC; 3-isopropylmalate/(R)-2-methylmalate dehydratase small subunit: leuD.
(4) D-erythro-3-Methylmalate <=> 2-Oxobutanoate. 2-Oxobutanoate + CO2 + NADH + H+ <=> D-erythro-3-Methylmalate + NAD+ (R00994, EC 1.1.1.85). Catalysed by 3-isopropylmalate dehydrogenase: leuB.

[Serine biosynthesis, glycerate-3P => serine (module M00020, partly present)]
(1) 3-Phospho-D-glycerate <=> 3-Phosphonooxypyruvate. 3-Phospho-D-glycerate + NAD+ <=> 3-Phosphonooxypyruvate + NADH + H+ (R01513, EC 1.1.1.95). Catalysed by D-3-phosphoglycerate dehydrogenase / 2-oxoglutarate reductase: D0S48_16805.
(2) 3-Phosphonooxypyruvate <=> O-Phospho-L-serine. Reaction R04173. No gene is listed for this step.
(3) O-Phospho-L-serine <=> L-Serine. O-Phospho-L-serine + H2O <=> L-Serine + Orthophosphate (R00582, EC 3.1.3.3). Catalysed by phosphoserine phosphatase: D0S48_16830.

[Guanine ribonucleotide degradation, GMP => Urate (module M00959, partly present)]
(1) GMP <=> Guanosine. Reaction R01227. No gene is listed for this step.
(2) Guanosine <=> Guanine. Guanosine + Orthophosphate <=> Guanine + alpha-D-Ribose 1-phosphate (R02147, EC 2.4.2.1). Catalysed by purine-nucleoside phosphorylase: deoD (D0S48_02990); purine-nucleoside/S-methyl-5'-thioadenosine phosphorylase / adenosine deaminase: pgeF (D0S48_12630).
(3) Guanine <=> Xanthine. Guanine + H2O <=> Xanthine + Ammonia (R01676, EC 3.5.4.3). Catalysed by guanine deaminase: guaD (D0S48_17335).
(4) Xanthine <=> Urate. Reaction R02103 or R02107. No gene is listed for this step.

[Further reactions]
- 3-Hydroxypropionyl-CoA <=> Propenoyl-CoA. 3-Hydroxypropionyl-CoA <=> Propenoyl-CoA + H2O (R03045, EC 4.2.1.17). Catalysed by enoyl-CoA hydratase: D0S48_01790.
- trans,trans-Farnesyl diphosphate <=> Presqualene diphosphate. 2 trans,trans-Farnesyl diphosphate <=> Diphosphate + Presqualene diphosphate (R00702, EC 2.5.1.21, 2.5.1.96). Catalysed by farnesyl-diphosphate farnesyltransferase: D0S48_11445; 4,4'-diapophytoene synthase: D0S48_20350.
- Presqualene diphosphate <=> Squalene. Presqualene diphosphate + NADPH + H+ <=> Diphosphate + Squalene + NADP+ (R02872, EC 2.5.1.21). Catalysed by farnesyl-diphosphate farnesyltransferase: D0S48_11445.
- Catechol <=> 2-Hydroxymuconate semialdehyde. Catechol + Oxygen <=> 2-Hydroxymuconate semialdehyde (R00816, EC 1.13.11.2). Catalysed by catechol 2,3-dioxygenase: D0S48_07035.
- 2-Hydroxymuconate <=> gamma-Oxalocrotonate (R03966, EC 5.3.2.6). Catalysed by 4-oxalocrotonate tautomerase: D0S48_09245.
- 4-Methylcatechol <=> 2-Hydroxy-5-methyl-cis,cis-muconic semialdehyde. 4-Methylcatechol + Oxygen <=> 2-Hydroxy-5-methyl-cis,cis-muconic semialdehyde (R05295, EC 1.13.11.2). Catalysed by catechol 2,3-dioxygenase: D0S48_07035.
- 2-Hydroxy-5-methyl-cis,cis-muconate <=> 2-Oxo-5-methyl-cis-muconate (R05389, EC 5.3.2.6). Catalysed by 4-oxalocrotonate tautomerase: D0S48_09245.
- 3-Oxo-OPC8-CoA <=> OPC6-CoA. OPC6-CoA + Acetyl-CoA <=> CoA + 3-Oxo-OPC8-CoA (R07891, EC 2.3.1.16). Catalysed by acetyl-CoA acyltransferase: D0S48_18620.
- 3-Oxo-OPC6-CoA <=> OPC4-CoA. OPC4-CoA + Acetyl-CoA <=> CoA + 3-Oxo-OPC6-CoA (R07895, EC 2.3.1.16). Catalysed by acetyl-CoA acyltransferase: D0S48_18620.
- 3-Oxo-OPC4-CoA <=> (+)-7-Isojasmonic acid CoA. (+)-7-Isojasmonic acid CoA + Acetyl-CoA <=> CoA + 3-Oxo-OPC4-CoA (R07899, EC 2.3.1.16). Catalysed by acetyl-CoA acyltransferase: D0S48_18620.
- Pyruvate <=> Oxaloacetate. ATP + Pyruvate + HCO3- <=> ADP + Orthophosphate + Oxaloacetate (R00344, EC 6.4.1.1). Catalysed by pyruvate carboxylase: pyc (D0S48_06185).
- Acetoacetyl-CoA <=> (R)-3-Hydroxybutanoyl-CoA. (R)-3-Hydroxybutanoyl-CoA + NADP+ <=> Acetoacetyl-CoA + NADPH + H+ (R01977, EC 1.1.1.36). Catalysed by acetoacetyl-CoA reductase: D0S48_07135.
- (2S)-Ethylmalonyl-CoA <=> (2R)-Ethylmalonyl-CoA (R09979, EC 5.1.99.1). Catalysed by methylmalonyl-CoA/ethylmalonyl-CoA epimerase: mce.
- 2-Oxoglutarate <=> L-Glutamate. L-Glutamate + NADP+ + H2O <=> 2-Oxoglutarate + Ammonia + NADPH + H+ (R00248, EC 1.4.1.13, 1.4.1.3). Catalysed by glutamate dehydrogenase (NAD(P)+): D0S48_08030; glutamate synthase (NADPH) large chain: D0S48_03345; glutamate synthase (NADPH) small chain: gltD (D0S48_03340).
- D-Erythrose 4-phosphate + Glycerone phosphate <=> Sedoheptulose 1,7-bisphosphate. Sedoheptulose 1,7-bisphosphate <=> Glycerone phosphate + D-Erythrose 4-phosphate (R01829, EC 4.1.2.13). Catalysed by fructose-bisphosphate aldolase, class II: D0S48_09055.
- 5'-Methylthioadenosine <=> 5-Methylthio-D-ribose. 5'-Methylthioadenosine + H2O <=> Adenine + 5-Methylthio-D-ribose (R01401, EC 3.2.2.9). Catalysed by adenosylhomocysteine nucleosidase: mtnN.
- 5'-Methylthioadenosine <=> S-Methyl-5-thio-D-ribose 1-phosphate. 5'-Methylthioadenosine + Orthophosphate <=> Adenine + S-Methyl-5-thio-D-ribose 1-phosphate (R01402, EC 2.4.2.28). Catalysed by purine-nucleoside/S-methyl-5'-thioadenosine phosphorylase / adenosine deaminase: pgeF.
- 15-cis-Phytoene <=> all-trans-Phytofluene. 15-cis-Phytoene + Acceptor <=> all-trans-Phytofluene + Reduced acceptor (R09692, EC 1.3.99.28, 1.3.99.29, 1.3.99.31). Catalysed by phytoene desaturase: crtI (D0S48_20345).
- all-trans-Phytofluene <=> all-trans-zeta-Carotene. all-trans-Phytofluene + Acceptor <=> all-trans-zeta-Carotene + Reduced acceptor (R04787, EC 1.3.99.28, 1.3.99.29, 1.3.99.31). Catalysed by phytoene desaturase: crtI.
- all-trans-zeta-Carotene <=> all-trans-Neurosporene. all-trans-zeta-Carotene + Reduced acceptor + Oxygen <=> all-trans-Neurosporene + 2 H2O + Acceptor (R04798, EC 1.3.99.26, 1.3.99.28, 1.3.99.31). Catalysed by phytoene desaturase: crtI.
- all-trans-Neurosporene <=> Lycopene. all-trans-Neurosporene + Reduced acceptor + Oxygen <=> Lycopene + Acceptor + 2 H2O (R04800, EC 1.3.99.26, 1.3.99.31). Catalysed by phytoene desaturase: crtI.
- Hydroxypyruvate <=> D-Glycerate. D-Glycerate + NAD+ <=> Hydroxypyruvate + NADH + H+ (R01388, EC 1.1.1.26). Catalysed by glyoxylate reductase: D0S48_11055.
- D-Glycerate <=> 2-Phospho-D-glycerate. D-Glycerate + ATP <=> 2-Phospho-D-glycerate + ADP (R08572, EC 2.7.1.165). Catalysed by glycerate 2-kinase: D0S48_07540.
- alpha-D-Glucose 6-phosphate <=> beta-D-Glucose 6-phosphate (R02739, EC 5.3.1.9). Catalysed by glucose-6-phosphate isomerase: D0S48_14110.
- 2-Phosphoglycolate <=> Glycolate. 2-Phosphoglycolate + H2O <=> Glycolate + Orthophosphate (R01334, EC 3.1.3.18). Catalysed by phosphoglycolate phosphatase: D0S48_01820, D0S48_16100.
- Uridine <=> alpha-D-Ribose 1-phosphate. Uridine + Orthophosphate <=> Uracil + alpha-D-Ribose 1-phosphate (R01876, EC 2.4.2.2). Catalysed by pyrimidine-nucleoside phosphorylase: D0S48_03905.
- Adenylyl-[sulfur-carrier protein] <=> Thiocarboxy-[sulfur-carrier protein]. [Enzyme]-S-sulfanylcysteine + Adenylyl-[sulfur-carrier protein] + Reduced acceptor <=> AMP + Thiocarboxy-[sulfur-carrier protein] + [Enzyme]-cysteine + Acceptor (R07461, EC 2.8.1.4). Catalysed by tRNA uracil 4-sulfurtransferase: thiI (D0S48_19725).
- 4-Amino-5-hydroxymethyl-2-methylpyrimidine diphosphate + 2-(2-Carboxy-4-methylthiazol-5-yl)ethyl phosphate <=> Thiamin monophosphate. 4-Amino-5-hydroxymethyl-2-methylpyrimidine diphosphate + 2-(2-Carboxy-4-methylthiazol-5-yl)ethyl phosphate <=> Thiamin monophosphate + Diphosphate + CO2 (R10712, EC 2.5.1.3). Catalysed by thiamine-phosphate pyrophosphorylase: D0S48_16420.
- 2-Methoxy-6-all-trans-polyprenyl-1,4-benzoquinol <=> 5-Methoxy-2-methyl-3-(all-trans-polyprenyl)benzene-1,4-diol. S-Adenosyl-L-methionine + 2-Methoxy-6-all-trans-polyprenyl-1,4-benzoquinol <=> S-Adenosyl-L-homocysteine + 5-Methoxy-2-methyl-3-(all-trans-polyprenyl)benzene-1,4-diol (R09737, EC 2.1.1.201). Catalysed by demethylmenaquinone methyltransferase / 2-methoxy-6-polyprenyl-1,4-benzoquinol methylase: D0S48_03680.
- Phenylacetyl-CoA <=> 2-(1,2-Epoxy-1,2-dihydrophenyl)acetyl-CoA. Phenylacetyl-CoA + Oxygen + NADPH + H+ <=> 2-(1,2-Epoxy-1,2-dihydrophenyl)acetyl-CoA + H2O + NADP+ (R09838, EC 1.14.13.149). Catalysed by ring-1,2-phenylacetyl-CoA epoxidase subunit PaaA: paaG (D0S48_01765); ring-1,2-phenylacetyl-CoA epoxidase subunit PaaB: paaH (D0S48_01770); ring-1,2-phenylacetyl-CoA epoxidase subunit PaaC: paaI (D0S48_01775); ring-1,2-phenylacetyl-CoA epoxidase subunit PaaD: paaJ (D0S48_01780).
- 2-(1,2-Epoxy-1,2-dihydrophenyl)acetyl-CoA <=> 2-Oxepin-2(3H)-ylideneacetyl-CoA (R09837, EC 5.3.3.18). Catalysed by 2-(1,2-epoxy-1,2-dihydrophenyl)acetyl-CoA isomerase: D0S48_01795, D0S48_17455.
- 3-Oxo-5,6-dehydrosuberyl-CoA <=> 5-Carboxy-2-pentenoyl-CoA. 3-Oxo-5,6-dehydrosuberyl-CoA + CoA <=> 5-Carboxy-2-pentenoyl-CoA + Acetyl-CoA (R09839, EC 2.3.1.223). Catalysed by 2-(1,2-epoxy-1,2-dihydrophenyl)acetyl-CoA isomerase: D0S48_01795, D0S48_17455.
- 5-Carboxy-2-pentenoyl-CoA <=> (3S)-3-Hydroxyadipyl-CoA. 5-Carboxy-2-pentenoyl-CoA + H2O <=> (3S)-3-Hydroxyadipyl-CoA (R06942, EC 4.2.1.17). Catalysed by enoyl-CoA hydratase: D0S48_01790.
- (3S)-3-Hydroxyadipyl-CoA <=> 3-Oxoadipyl-CoA. (3S)-3-Hydroxyadipyl-CoA + NAD+ <=> 3-Oxoadipyl-CoA + NADH + H+ (R06941, EC 1.1.1.157). Catalysed by 3-hydroxybutyryl-CoA dehydrogenase: D0S48_01805, D0S48_04885, D0S48_07640, D0S48_09100.
- 3-Oxoadipyl-CoA <=> Succinyl-CoA. Succinyl-CoA + Acetyl-CoA <=> CoA + 3-Oxoadipyl-CoA (R00829, EC 2.3.1.16). Catalysed by acetyl-CoA acyltransferase: D0S48_18620.
- Anthraniloyl-CoA <=> 2-Methylquinolin-4-ol. Anthraniloyl-CoA + 2 Malonyl-CoA <=> 2-Methylquinolin-4-ol + 3 CO2 + 3 CoA (R12049, EC 2.3.1.-). Catalysed by acyl carrier protein: D0S48_05630.
- Indoleglycerol phosphate <=> Indole. Indoleglycerol phosphate <=> Indole + D-Glyceraldehyde 3-phosphate (R02340, EC 4.2.1.20). Catalysed by tryptophan synthase alpha chain: D0S48_02180; tryptophan synthase beta chain: trpB.
- 2,3,4,5-Tetrahydrodipicolinate <=> LL-2,6-Diaminoheptanedioate. LL-2,6-Diaminoheptanedioate + 2-Oxoglutarate <=> 2,3,4,5-Tetrahydrodipicolinate + L-Glutamate + H2O (R07613, EC 2.6.1.83). Catalysed by LL-diaminopimelate aminotransferase: D0S48_14295.
- Acetate <=> Acetyl-CoA. ATP + Acetate + CoA <=> AMP + Diphosphate + Acetyl-CoA (R00235, EC 6.2.1.1). Catalysed by acetyl-CoA synthetase: D0S48_19515, D0S48_19735.
- Adenosine <=> Inosine. Adenosine + H2O <=> Inosine + Ammonia (R01560, EC 3.5.4.4). Catalysed by purine-nucleoside/S-methyl-5'-thioadenosine phosphorylase / adenosine deaminase: pgeF.
- Inosine <=> Hypoxanthine. Inosine + Orthophosphate <=> Hypoxanthine + alpha-D-Ribose 1-phosphate (R01863, EC 2.4.2.1). Catalysed by purine-nucleoside phosphorylase: deoD; purine-nucleoside/S-methyl-5'-thioadenosine phosphorylase / adenosine deaminase: pgeF.
- Thiamin monophosphate <=> Thiamine. Thiamin monophosphate + H2O <=> Thiamine + Orthophosphate (R02135, EC 3.1.3.100). Catalysed by ribosome biogenesis GTPase / thiamine phosphate phosphatase: rsgA (D0S48_02320), rsgA (D0S48_05700), rsgA (D0S48_12980).
- Thiamine <=> Thiamin diphosphate. ATP + Thiamine <=> AMP + Thiamin diphosphate (R00619, EC 2.7.6.2). Catalysed by thiamine pyrophosphokinase: D0S48_05690.
- UDP-N-acetyl-alpha-D-glucosamine <=> UDP-2-acetamido-2,6-dideoxy-beta-L-arabino-hexos-4-ulose. UDP-N-acetyl-alpha-D-glucosamine <=> UDP-2-acetamido-2,6-dideoxy-beta-L-arabino-hexos-4-ulose + H2O (R09697, EC 4.2.1.115). Catalysed by UDP-N-acetylglucosamine 4,6-dehydratase: pseB (D0S48_07160).
- UDP-N-acetyl-alpha-D-glucosamine <=> UDP-2-acetamido-4-dehydro-2,6-dideoxyglucose. UDP-N-acetyl-alpha-D-glucosamine <=> UDP-2-acetamido-4-dehydro-2,6-dideoxyglucose + H2O (R10266, EC 4.2.1.135). Catalysed by UDP-N-acetylglucosamine 4,6-dehydratase: D0S48_08255.
- 2-trans,6-trans-Farnesal <=> Farnesoic acid. 2-trans,6-trans-Farnesal + NAD+ + H2O <=> Farnesoic acid + NADH + H+ (R08146, EC 1.2.1.3). Catalysed by aldehyde dehydrogenase (NAD+): D0S48_01800, D0S48_06620, D0S48_07765.
- 3-Ureidopropionate <=> beta-Alanine. 3-Ureidopropionate + H2O <=> beta-Alanine + CO2 + Ammonia (R00905, EC 3.5.1.6). Catalysed by beta-ureidopropionase / N-carbamoyl-L-amino-acid hydrolase: D0S48_14990.
- (R)-3-Ureidoisobutyrate <=> (R)-3-Amino-2-methylpropanoate. (R)-3-Ureidoisobutyrate + H2O <=> (R)-3-Amino-2-methylpropanoate + CO2 + Ammonia (R04666, EC 3.5.1.6). Catalysed by beta-ureidopropionase / N-carbamoyl-L-amino-acid hydrolase: D0S48_14990.
- L-Threonine <=> 2-Oxobutanoate. L-Threonine <=> 2-Oxobutanoate + Ammonia (R00996, EC 4.3.1.19). Catalysed by threonine dehydratase: D0S48_03385.
- (2S)-3-Sulfolactaldehyde <=> (S)-3-Sulfolactate. (2S)-3-Sulfolactaldehyde + NADP+ + H2O <=> (S)-3-Sulfolactate + NADPH + H+ (R11678, EC 1.2.1.97). Catalysed by 3-sulfolactaldehyde dehydrogenase: D0S48_08375.
- Ammonia <=> L-Glutamine. ATP + L-Glutamate + Ammonia <=> ADP + Orthophosphate + L-Glutamine (R00253, EC 6.3.1.2). Catalysed by glutamine synthetase: glnA (D0S48_04265).
- UDP-2,4-bis(acetamido)-2,4,6-trideoxy-beta-L-altropyranose <=> 2,4-Bis(acetamido)-2,4,6-trideoxy-beta-L-altropyranose. UDP-2,4-bis(acetamido)-2,4,6-trideoxy-beta-L-altropyranose + H2O <=> 2,4-Bis(acetamido)-2,4,6-trideoxy-beta-L-altropyranose + UDP (R09834, EC 3.6.1.57). Catalysed by UDP-2,4-diacetamido-2,4,6-trideoxy-beta-L-altropyranose hydrolase: pseG (D0S48_07145).
- (2R)-3-Sulfolactate <=> 3-Sulfopyruvate. (2R)-3-Sulfolactate + NAD+ <=> 3-Sulfopyruvate + NADH + H+ (R07136, EC 1.1.1.37). Catalysed by malate dehydrogenase: mdh.
- L-Arginine <=> L-Ornithine + Urea. L-Arginine + H2O <=> L-Ornithine + Urea (R00551, EC 3.5.3.1). Catalysed by arginase: rocF (D0S48_13430).
- D-glycero-beta-D-manno-Heptose 1,7-bisphosphate <=> D-glycero-beta-D-manno-Heptose 1-phosphate. D-glycero-beta-D-manno-Heptose 1,7-bisphosphate + H2O <=> D-glycero-beta-D-manno-Heptose 1-phosphate + Orthophosphate (R05647, EC 3.1.3.82). Catalysed by D-glycero-D-manno-heptose 1,7-bisphosphate phosphatase: D0S48_04125.
- Propanoyl-CoA <=> Propenoyl-CoA. Electron-transferring flavoprotein + Propanoyl-CoA <=> Reduced electron-transferring flavoprotein + Propenoyl-CoA (R04432, EC 1.3.8.1). Catalysed by butyryl-CoA dehydrogenase: D0S48_09090.
- Acetoacetate <=> (R)-3-Hydroxybutanoate. (R)-3-Hydroxybutanoate + NAD+ <=> Acetoacetate + NADH + H+ (R01361, EC 1.1.1.30). Catalysed by 3-hydroxybutyrate dehydrogenase: D0S48_10130.
- L-Serine <=> Pyruvate. L-Serine <=> Pyruvate + Ammonia (R00220, EC 4.3.1.17, 4.3.1.19). Catalysed by L-serine dehydratase: sdaAA (D0S48_05660), sdaAB (D0S48_05665); threonine dehydratase: D0S48_03385.
- 3-Aminopropanal <=> beta-Alanine. 3-Aminopropanal + NAD+ + H2O <=> beta-Alanine + NADH + H+ (R00904, EC 1.2.1.3). Catalysed by aldehyde dehydrogenase (NAD+): D0S48_01800, D0S48_06620, D0S48_07765.
- Decaprenol phosphate + UDP-N-acetyl-D-glucosamine <=> GlcNAc-pyrophosphoryldecaprenol. UDP-N-acetyl-D-glucosamine + Decaprenol phosphate <=> UMP + GlcNAc-pyrophosphoryldecaprenol (R12075, EC 2.7.8.35). Catalysed by UDP-GlcNAc:undecaprenyl-phosphate/decaprenyl-phosphate GlcNAc-1-phosphate transferase: D0S48_07360.
- GDP-4-dehydro-6-deoxy-D-mannose <=> GDP-4-amino-4,6-dideoxy-alpha-D-mannose. GDP-4-amino-4,6-dideoxy-alpha-D-mannose + 2-Oxoglutarate <=> GDP-4-dehydro-6-deoxy-D-mannose + L-Glutamate (R10460, EC 2.6.1.102). Catalysed by perosamine synthetase: D0S48_03995, pseC (D0S48_07155).
- S-Adenosyl-L-methionine <=> S-Adenosyl-L-homocysteine. S-Adenosyl-L-methionine + DNA cytosine <=> S-Adenosyl-L-homocysteine + 5-Methylcytosine in DNA (R04858, EC 2.1.1.37). Catalysed by DNA (cytosine-5)-methyltransferase 1: D0S48_13600.
- 1D-myo-Inositol 3-phosphate <=> myo-Inositol. 1D-myo-Inositol 3-phosphate + H2O <=> myo-Inositol + Orthophosphate (R01187, EC 3.1.3.25). Catalysed by myo-inositol-1(or 4)-monophosphatase: D0S48_06225.
- N4-Acetylaminobutanal <=> 4-Acetamidobutanoate. N4-Acetylaminobutanal + NAD+ + H2O <=> 4-Acetamidobutanoate + NADH + H+ (R05050, EC 1.2.1.3). Catalysed by aldehyde dehydrogenase (NAD+): D0S48_01800, D0S48_06620, D0S48_07765.
- UDP-alpha-D-galactose <=> UDP-glucose. UDP-glucose <=> UDP-alpha-D-galactose (R00291, EC 5.1.3.2). Catalysed by UDP-glucose 4-epimerase: D0S48_10270.
- 1-Acyl-sn-glycerol 3-phosphate <=> Phosphatidate. Phosphatidate + CoA <=> 1-Acyl-sn-glycerol 3-phosphate + Acyl-CoA (R02241, EC 2.3.1.51). Catalysed by 1-acyl-sn-glycerol-3-phosphate acyltransferase: D0S48_02190, D0S48_03045, D0S48_03735.
- [Lipoyl-carrier protein E2]-N6-octanoyl-L-lysine <=> Enzyme N6-(dihydrolipoyl)lysine. [Lipoyl-carrier protein E2]-N6-octanoyl-L-lysine + [Fe-S] cluster scaffold protein carrying a [4Fe-4S]2+ cluster + 2 S-Adenosyl-L-methionine + 2 Reduced [2Fe-2S] ferredoxin + 8 H+ <=> Enzyme N6-(dihydrolipoyl)lysine + [Fe-S] cluster scaffold protein + 2 Hydrogen sulfide + 4 Fe2+ + 2 L-Methionine + 2 5'-Deoxyadenosine + 2 Oxidized [2Fe-2S] ferredoxin (R12423, EC 2.8.1.8). Catalysed by lipoyl synthase: lipA.
- 2,5-Dioxopentanoate <=> 2-Oxoglutarate. 2,5-Dioxopentanoate + NADP+ + H2O <=> 2-Oxoglutarate + NADPH + H+ (R00264, EC 1.2.1.3). Catalysed by aldehyde dehydrogenase (NAD+): D0S48_01800, D0S48_06620, D0S48_07765.
- D-glycero-alpha-D-manno-Heptose 1,7-bisphosphate <=> D-glycero-alpha-D-manno-Heptose 1-phosphate. D-glycero-alpha-D-manno-Heptose 1,7-bisphosphate + H2O <=> D-glycero-alpha-D-manno-Heptose 1-phosphate + Orthophosphate (R09771, EC 3.1.3.83). Catalysed by D-glycero-D-manno-heptose 1,7-bisphosphate phosphatase: D0S48_04125.
- 1,6-Anhydro-N-acetyl-beta-muramate <=> N-Acetylmuramic acid 6-phosphate. ATP + 1,6-Anhydro-N-acetyl-beta-muramate + H2O <=> ADP + N-Acetylmuramic acid 6-phosphate (R12755, EC 2.7.1.170). Catalysed by anhydro-N-acetylmuramic acid kinase: D0S48_00120.
- 4-Aminobutanoate <=> Succinate semialdehyde. 4-Aminobutanoate + 2-Oxoglutarate <=> Succinate semialdehyde + L-Glutamate (R01648, EC 2.6.1.19). Catalysed by 4-aminobutyrate aminotransferase: D0S48_17755.
- L-Arogenate <=> L-Phenylalanine. L-Arogenate <=> L-Phenylalanine + H2O + CO2 (R00691, EC 4.2.1.51). Catalysed by prephenate dehydratase: D0S48_00355.
- L-Glutamate 5-semialdehyde <=> L-Glutamate. L-Glutamate 5-semialdehyde + NADP+ + H2O <=> L-Glutamate + NADPH + H+ (R13148, EC 1.2.1.88). Catalysed by 1-pyrroline-5-carboxylate dehydrogenase: pruA (D0S48_07940), pruA (D0S48_18950).
- D-Glucose 1-phosphate <=> D-Glucose 6-phosphate (R08639, EC 5.4.2.2). Catalysed by phosphoglucomutase: D0S48_17360.
- UDP-N-acetyl-alpha-D-glucosamine <=> UDP-N-acetyl-D-mannosamine (R00420, EC 5.1.3.14). Catalysed by UDP-N-acetylglucosamine 2-epimerase (non-hydrolysing): D0S48_02125.
- Hexadecanoic acid <=> Palmitoyl-CoA. ATP + Hexadecanoic acid + CoA <=> AMP + Palmitoyl-CoA + Diphosphate (R01280, EC 6.2.1.3). Catalysed by long-chain-fatty-acid---CoA ligase: D0S48_07650, D0S48_10650, D0S48_17650, D0S48_20180.
- D-Ribose 5-phosphate <=> 5-Phospho-alpha-D-ribose 1-diphosphate. ATP + D-Ribose 5-phosphate <=> AMP + 5-Phospho-alpha-D-ribose 1-diphosphate (R01049, EC 2.7.6.1). Catalysed by ribose-phosphate pyrophosphokinase: D0S48_12025.
- D-Ribose 5-phosphate + D-Glyceraldehyde 3-phosphate + L-Glutamine <=> Pyridoxal phosphate. D-Ribose 5-phosphate + D-Glyceraldehyde 3-phosphate + L-Glutamine <=> Pyridoxal phosphate + L-Glutamate + 3 H2O + Orthophosphate (R10089, EC 4.3.3.6). Catalysed by pyridoxal 5'-phosphate synthase pdxS subunit: pdxS (D0S48_12250); pyridoxal 5'-phosphate synthase pdxT subunit: pdxT (D0S48_12245).
- 2-Oxoadipate <=> Glutaryl-CoA. 2-Oxoadipate + CoA + NAD+ <=> Glutaryl-CoA + CO2 + NADH + H+ (R01933, EC 1.2.1.-). Catalysed by dihydrolipoyl dehydrogenase: lpdA, D0S48_01870; 2-oxoglutarate dehydrogenase E2 component (dihydrolipoamide succinyltransferase): D0S48_02935, D0S48_05785.
- Presqualene diphosphate <=> 4,4'-Diapophytoene. Presqualene diphosphate <=> 4,4'-Diapophytoene + Diphosphate (R09793, EC 2.5.1.96). Catalysed by 4,4'-diapophytoene synthase: D0S48_20350.
- Glucosyl-4,4'-diaponeurosporenoate <=> Staphyloxanthin (R07656, EC 2.3.1.-). Catalysed by glycosyl-4,4'-diaponeurosporenoate acyltransferase: D0S48_20365.
- Malonyl-[acyl-carrier protein] + Hexadecanoyl-[acp] <=> 3-Oxostearoyl-[acp]. Hexadecanoyl-[acp] + Malonyl-[acyl-carrier protein] <=> 3-Oxostearoyl-[acp] + Acyl-carrier protein + CO2 (R07762, EC 2.3.1.179). Catalysed by 3-oxoacyl-[acyl-carrier-protein] synthase II: fabF.
- 3-Oxostearoyl-[acp] <=> (3R)-3-Hydroxyoctadecanoyl-[acyl-carrier protein]. 3-Oxostearoyl-[acp] + NADPH + H+ <=> (3R)-3-Hydroxyoctadecanoyl-[acyl-carrier protein] + NADP+ (R07763, EC 1.1.1.100). Catalysed by 3-oxoacyl-[acyl-carrier protein] reductase: fabG, D0S48_05155, D0S48_07030, D0S48_07770, D0S48_12605.
- (3R)-3-Hydroxyoctadecanoyl-[acyl-carrier protein] <=> (2E)-Octadecenoyl-[acp]. (3R)-3-Hydroxyoctadecanoyl-[acyl-carrier protein] <=> (2E)-Octadecenoyl-[acp] + H2O (R07764, EC 2.3.1.-, 4.2.1.-). Catalysed by 3-hydroxyacyl-[acyl-carrier-protein] dehydratase: fabZ.
- (2E)-Octadecenoyl-[acp] <=> Octadecanoyl-[acyl-carrier protein]. (2E)-Octadecenoyl-[acp] + NADH + H+ <=> Octadecanoyl-[acyl-carrier protein] + NAD+ (R07765, EC 1.3.1.9). Catalysed by enoyl-[acyl-carrier protein] reductase I: fabI.
- Octanoic acid <=> [Lipoyl-carrier protein E2]-N6-octanoyl-L-lysine. ATP + Octanoic acid + Lipoyl-carrier protein E2 <=> [Lipoyl-carrier protein E2]-N6-octanoyl-L-lysine + AMP + Diphosphate (R12429, EC 6.3.1.20). Catalysed by lipoate---protein ligase: D0S48_17610.
- Retinol <=> Retinal. Retinol + NAD+ <=> Retinal + NADH + H+ (R02124, EC 1.1.1.1). Catalysed by S-(hydroxymethyl)glutathione dehydrogenase / alcohol dehydrogenase: D0S48_06465, D0S48_16985.
- CoA <=> Acyl-carrier protein. CoA + Apo-[acyl-carrier protein] <=> Adenosine 3',5'-bisphosphate + Acyl-carrier protein (R01625, EC 2.7.8.7). Catalysed by holo-[acyl-carrier protein] synthase: D0S48_15220.
- Acetoacetyl-CoA <=> Acetoacetate. Succinyl-CoA + Acetoacetate <=> Succinate + Acetoacetyl-CoA (R00410, EC 2.8.3.5). Catalysed by 3-oxoacid CoA-transferase subunit A: D0S48_19310; 3-oxoacid CoA-transferase subunit B: D0S48_15645, D0S48_19315.
- Acetoacetyl-CoA <=> (S)-3-Hydroxybutanoyl-CoA. (S)-3-Hydroxybutanoyl-CoA + NADP+ <=> Acetoacetyl-CoA + NADPH + H+ (R01976, EC 1.1.1.157). Catalysed by 3-hydroxybutyryl-CoA dehydrogenase: D0S48_01805, D0S48_04885, D0S48_07640, D0S48_09100.
- 3-Oxopropanoate <=> beta-Alanine. beta-Alanine + 2-Oxoglutarate <=> 3-Oxopropanoate + L-Glutamate (R00908, EC 2.6.1.19). Catalysed by 4-aminobutyrate aminotransferase: D0S48_17755.
- Propanoyl-CoA <=> Propanoyl phosphate. Propanoyl-CoA + Orthophosphate <=> Propanoyl phosphate + CoA (R00921, EC 2.3.1.8). Catalysed by phosphate acetyltransferase: pta.
- Propanoyl-CoA <=> 2-Methylacetoacetyl-CoA. Propanoyl-CoA + Acetyl-CoA <=> CoA + 2-Methylacetoacetyl-CoA (R00927, EC 2.3.1.16). Catalysed by acetyl-CoA acyltransferase: D0S48_18620.
- Propanoyl-CoA <=> Enzyme N6-(S-propyldihydrolipoyl)lysine. Propanoyl-CoA + Enzyme N6-(dihydrolipoyl)lysine <=> CoA + Enzyme N6-(S-propyldihydrolipoyl)lysine (R10998, EC 2.3.1.168). Catalysed by 2-oxoisovalerate dehydrogenase E2 component (dihydrolipoyl transacylase): D0S48_01260, D0S48_01865.
- L-Glutamate <=> L-Glutamine. L-Glutamine + H2O <=> L-Glutamate + Ammonia (R00256, EC 3.5.1.2, 6.3.5.5). Catalysed by glutaminase: D0S48_13890; carbamoyl-phosphate synthase large subunit: D0S48_05850; carbamoyl-phosphate synthase small subunit: D0S48_05855; phosphoribosylformylglycinamidine synthase subunit PurQ / glutaminase: purQ.
- 2-Oxoglutaramate <=> 2-Oxoglutarate. 2-Oxoglutaramate + H2O <=> 2-Oxoglutarate + Ammonia (R00269, EC 3.5.1.3). Catalysed by omega-amidase: D0S48_03255.
- L-Glutamate <=> D-Glutamate (R00260, EC 5.1.1.3). Catalysed by glutamate racemase: D0S48_20255.
- 2-Oxoglutarate <=> L-Glutamate. 2 L-Glutamate + NADP+ <=> L-Glutamine + 2-Oxoglutarate + NADPH + H+ (R00114, EC 1.4.1.13). Catalysed by glutamate synthase (NADPH) large chain: D0S48_03345; glutamate synthase (NADPH) small chain: gltD.
- L-Glutamate <=> (S)-1-Pyrroline-5-carboxylate. (S)-1-Pyrroline-5-carboxylate + NAD+ + 2 H2O <=> L-Glutamate + NADH + H+ (R00707, EC 1.2.1.88). Catalysed by 1-pyrroline-5-carboxylate dehydrogenase: pruA.
- 2-Oxoglutarate <=> L-Glutamate. L-Glutamate + NAD+ + H2O <=> 2-Oxoglutarate + Ammonia + NADH + H+ (R00243, EC 1.4.1.2, 1.4.1.3). Catalysed by glutamate dehydrogenase: D0S48_18960; glutamate dehydrogenase (NAD(P)+): D0S48_08030.
- L-erythro-4-Hydroxyglutamate <=> L-1-Pyrroline-3-hydroxy-5-carboxylate. L-1-Pyrroline-3-hydroxy-5-carboxylate + NAD+ + 2 H2O <=> L-erythro-4-Hydroxyglutamate + NADH + H+ (R04444, EC 1.2.1.88). Catalysed by 1-pyrroline-5-carboxylate dehydrogenase: pruA.
- L-erythro-4-Hydroxyglutamate <=> L-1-Pyrroline-3-hydroxy-5-carboxylate. L-1-Pyrroline-3-hydroxy-5-carboxylate + NADP+ + 2 H2O <=> L-erythro-4-Hydroxyglutamate + NADPH + H+ (R04445, EC 1.2.1.88). Catalysed by 1-pyrroline-5-carboxylate dehydrogenase: pruA.
- L-erythro-4-Hydroxyglutamate <=> L-4-Hydroxyglutamate semialdehyde. L-erythro-4-Hydroxyglutamate + NADH + H+ <=> L-4-Hydroxyglutamate semialdehyde + NAD+ + H2O (R05051, EC 1.2.1.88). Catalysed by 1-pyrroline-5-carboxylate dehydrogenase: pruA.
- (4R)-4-Hydroxy-2-oxoglutarate <=> L-erythro-4-Hydroxyglutamate. D-Aspartate + (4R)-4-Hydroxy-2-oxoglutarate <=> Oxaloacetate + L-erythro-4-Hydroxyglutamate (R05053, EC 2.6.1.21). Catalysed by D-alanine transaminase: dat (D0S48_19360).
- Pyridoxine <=> Pyridoxine phosphate. ATP + Pyridoxine <=> ADP + Pyridoxine phosphate (R01909, EC 2.7.1.35). Catalysed by pyridoxine kinase: thiD (D0S48_09325).
- Glycine <=> L-2-Amino-3-oxobutanoic acid. Acetyl-CoA + Glycine <=> CoA + L-2-Amino-3-oxobutanoic acid (R00371, EC 2.3.1.29). Catalysed by glycine C-acetyltransferase: D0S48_09415.
- (S)-Lactate <=> Acetate. (S)-Lactate + Oxygen <=> Acetate + CO2 + H2O (R00319, EC 1.13.12.4). Catalysed by lactate 2-monooxygenase: D0S48_03290, D0S48_10995.
- Acetate <=> Acetyl adenylate. ATP + Acetate <=> Diphosphate + Acetyl adenylate (R00316, EC 6.2.1.1). Catalysed by acetyl-CoA synthetase: D0S48_19515, D0S48_19735.
- Acetyl adenylate <=> Acetyl-CoA. Acetyl adenylate + CoA <=> AMP + Acetyl-CoA (R00236, EC 6.2.1.1). Catalysed by acetyl-CoA synthetase: D0S48_19515, D0S48_19735.
- Acetaldehyde <=> Acetate. Acetaldehyde + NAD+ + H2O <=> Acetate + NADH + H+ (R00710, EC 1.2.1.3). Catalysed by aldehyde dehydrogenase (NAD+): D0S48_01800, D0S48_06620, D0S48_07765.
- Acetaldehyde <=> Acetate. Acetaldehyde + NADP+ + H2O <=> Acetate + NADPH + H+ (R00711, EC 1.2.1.-). Catalysed by aldehyde dehydrogenase: D0S48_12780.
- Pyruvate <=> (R)-Lactate. (R)-Lactate + 2 Ferricytochrome c <=> Pyruvate + 2 Ferrocytochrome c + 2 H+ (R00197, EC 1.1.2.4). Catalysed by D-lactate dehydrogenase (cytochrome): D0S48_07445, D0S48_20060.
- Pyruvate <=> Acetyl phosphate. Pyruvate + Orthophosphate + Oxygen <=> Acetyl phosphate + Hydrogen peroxide + CO2 (R00207, EC 1.2.3.3). Catalysed by pyruvate oxidase: D0S48_14090.
- Pyruvate <=> L-Cysteine. L-Cysteine + H2O <=> Hydrogen sulfide + Pyruvate + Ammonia (R00782, EC 4.4.1.1, 4.4.1.13). Catalysed by cysteine-S-conjugate beta-lyase: metC; cysteine-S-conjugate beta-lyase: D0S48_18910; cystathionine gamma-lyase / homocysteine desulfhydrase: D0S48_17720.
- L-Cystine <=> Thiocysteine. L-Cystine + H2O <=> Pyruvate + Ammonia + Thiocysteine (R02408, EC 4.4.1.1, 4.4.1.13). Catalysed by cysteine-S-conjugate beta-lyase: metC; cysteine-S-conjugate beta-lyase: D0S48_18910; cystathionine gamma-lyase / homocysteine desulfhydrase: D0S48_17720.
- Pyruvate <=> D-Alanine. D-Alanine + 2-Oxoglutarate <=> Pyruvate + D-Glutamate (R01148, EC 2.6.1.21). Catalysed by D-alanine transaminase: dat.
- D-Alanine <=> D-Alanyl-D-alanine. ATP + 2 D-Alanine <=> ADP + Orthophosphate + D-Alanyl-D-alanine (R01150, EC 6.3.2.4). Catalysed by D-alanine-D-alanine ligase: D0S48_15185.
- Pyruvate <=> D-Alanine. D-Amino acid + Pyruvate <=> 2-Oxo acid + D-Alanine (R01344, EC 2.6.1.21). Catalysed by D-alanine transaminase: dat.
- Pyruvate <=> Mercaptopyruvate. Mercaptopyruvate + Thioredoxin <=> Hydrogen sulfide + Pyruvate + Thioredoxin disulfide (R03105, EC 2.8.1.2). Catalysed by thiosulfate/3-mercaptopyruvate sulfurtransferase: D0S48_03415.
- L-Cysteine + [Enzyme]-cysteine <=> [Enzyme]-S-sulfanylcysteine. [Enzyme]-cysteine + L-Cysteine <=> [Enzyme]-S-sulfanylcysteine + L-Alanine (R07460, EC 2.8.1.7). Catalysed by cysteine desulfurase: D0S48_00495, D0S48_19720.
- Phosphoenolpyruvate <=> Pyruvate. Nucleoside triphosphate + Pyruvate <=> NDP + Phosphoenolpyruvate (R02320, EC 2.7.1.40). Catalysed by pyruvate kinase: pyk.
- L-Threonine O-3-phosphate <=> D-1-Aminopropan-2-ol O-phosphate. L-Threonine O-3-phosphate <=> D-1-Aminopropan-2-ol O-phosphate + CO2 (R06530, EC 4.1.1.81). Catalysed by threonine-phosphate decarboxylase: D0S48_09160.
- Glyoxylate <=> Glycolate. Glycolate + NAD+ <=> Glyoxylate + NADH + H+ (R00717, EC 1.1.1.26). Catalysed by glyoxylate reductase: D0S48_11055.
- 2-Oxoglutarate <=> Succinyl-CoA. 2-Oxoglutarate + CoA + NAD+ <=> Succinyl-CoA + CO2 + NADH + H+ (R08549, EC 1.2.1.105). Catalysed by 2-oxoglutarate dehydrogenase E1 component: D0S48_02940, D0S48_05790; dihydrolipoyl dehydrogenase: lpdA, D0S48_01870; 2-oxoglutarate dehydrogenase E2 component (dihydrolipoamide succinyltransferase): D0S48_02935, D0S48_05785.
- D-Glutamate <=> D-Glutamine. D-Glutamine + H2O <=> D-Glutamate + Ammonia (R01579, EC 3.5.1.2). Catalysed by glutaminase: D0S48_13890; phosphoribosylformylglycinamidine synthase subunit PurQ / glutaminase: purQ.
- trans,trans-Farnesyl diphosphate <=> Squalene. 2 trans,trans-Farnesyl diphosphate + NADPH + H+ <=> Squalene + 2 Diphosphate + NADP+ (R06223, EC 2.5.1.21). Catalysed by farnesyl-diphosphate farnesyltransferase: D0S48_11445.
- 2-Hydroxy-6-oxoocta-2,4,7-trienoate <=> 3-Vinylcatechol. 3-Vinylcatechol + Oxygen <=> 2-Hydroxy-6-oxoocta-2,4,7-trienoate (R05404, EC 1.13.11.2). Catalysed by catechol 2,3-dioxygenase: D0S48_07035.
- 2-Methylpropanoyl-CoA <=> 2-Methylprop-2-enoyl-CoA. 2-Methylpropanoyl-CoA + Acceptor <=> 2-Methylprop-2-enoyl-CoA + Reduced acceptor (R02661, EC 1.3.8.1, 1.3.8.7). Catalysed by butyryl-CoA dehydrogenase: D0S48_09090; acyl-CoA dehydrogenase: D0S48_07660.
- 2-Methylprop-2-enoyl-CoA <=> (S)-3-Hydroxyisobutyryl-CoA. 2-Methylprop-2-enoyl-CoA + H2O <=> (S)-3-Hydroxyisobutyryl-CoA (R04224, EC 4.2.1.17). Catalysed by enoyl-CoA hydratase: D0S48_01790.
- (S)-Methylmalonate semialdehyde <=> Methylmalonate. (S)-Methylmalonate semialdehyde + NAD+ + H2O <=> Methylmalonate + NADH + H+ (R03869, EC 1.2.1.3). Catalysed by aldehyde dehydrogenase (NAD+): D0S48_01800, D0S48_06620, D0S48_07765.
- 2-Methylpropanoyl-CoA <=> [Dihydrolipoyllysine-residue (2-methylpropanoyl)transferase] S-(2-methylpropanoyl)dihydrolipoyllysine. 2-Methylpropanoyl-CoA + Enzyme N6-(dihydrolipoyl)lysine <=> CoA + [Dihydrolipoyllysine-residue (2-methylpropanoyl)transferase] S-(2-methylpropanoyl)dihydrolipoyllysine (R02662, EC 2.3.1.168). Catalysed by 2-oxoisovalerate dehydrogenase E2 component (dihydrolipoyl transacylase): D0S48_01260, D0S48_01865.
